Lactobacillus ruminis ATCC 25644 (Tjmoutinho/Lactobacillus): Streptomycin biosynthesis
Organism: Ligilactobacillus ruminis ATCC 25644
7 reactions and 10 genes.
The model file names no subsystems; reactions are grouped by the subsystem or pathway that their identifiers have in BiGG, VMH, KEGG or MetaCyc, so a group may be only a fragment of its pathway.

1. dTTP:alpha-D-glucose-1-phosphate thymidylyltransferase (rxn01675_c), EC 2.7.7.24
   Glucose-1-phosphate + TTP <=> PPi + dTDPglucose  (cytosol)
   Genes: 525362_._3_._peg_._551

2. dTDPglucose 4,6-hydro-lyase (rxn01997_c), EC 4.2.1.46
   dTDPglucose => H2O + dTDP-4-oxo-6-deoxy-D-glucose  (cytosol)
   Genes: 525362_._3_._peg_._542 or 525362_._3_._peg_._552 or 525362_._3_._peg_._583

3. dTDP-4-dehydro-6-deoxy-D-glucose 3,5-epimerase (rxn02000_c), EC 5.1.3.13
   dTDP-4-oxo-6-deoxy-D-glucose <=> dTDP-4-oxo-L-rhamnose  (cytosol)
   Genes: 525362_._3_._peg_._554

4. dTDP-6-deoxy-L-mannose:NADP+ 4-oxidoreductase (rxn02003_c), EC 1.1.1.133
   NADP + dTDP-rhamnose <=> NADPH + H+ + dTDP-4-oxo-L-rhamnose  (cytosol)
   Genes: 525362_._3_._peg_._553 or 525362_._3_._peg_._553

5. 1D-myo-Inositol 3-phosphate phosphohydrolase (rxn00883_c), EC 3.1.3.25
   H2O + Inositol 3-phosphate => Phosphate + L-Inositol  (cytosol)
   Genes: 525362_._3_._peg_._1449

6. ATP:streptomycin 6-phosphotransferase (rxn01593_c), EC 2.7.1.72
   ATP + Streptomycin <=> ADP + Streptomycin 6-phosphate  (cytosol)
   Genes: 525362_._3_._peg_._1220 or 525362_._3_._peg_._491

7. ATP:D-glucose 6-phosphotransferase (rxn00216_c), EC 2.7.1.1, 2.7.1.2
   ATP + D-Glucose <=> ADP + H+ + D-glucose-6-phosphate  (cytosol)
   Genes: 525362_._3_._peg_._1483